BOM_ss5_draft (dr-richard-barker/Myco_tissue_RNAseq): Riboflavin metabolism
Organism: an organism or community that the file does not name
6 reactions and 9 genes.
The model file names no subsystems; reactions are grouped by the subsystem or pathway that their identifiers have in BiGG, VMH, KEGG or MetaCyc, so a group may be only a fragment of its pathway.

- 3 H2O + GTP => 2,5-Diamino-6-(5'-phosphoribosylamino)-4-pyrimidineone + PPi + Formate + 3 H+ in the cytosol. GTP 7,8-8,9-dihydrolase (diphosphate-forming) (EC 3.5.4.25), encoded by KAN1687069.1.
- D-Ribulose5-phosphate => Formate + H+ + 3-4-dihydroxy-2-butanone4-phosphate in the cytosol. D-ribulose 5-phosphate formate-lyase (L-3,4-dihydroxybutan-2-one 4-phosphate-forming) (EC 4.1.99.12), encoded by KAN1678854.1.
- 3-4-dihydroxy-2-butanone4-phosphate + 4--1-D-Ribitylamino-5-aminouracil => 2 H2O + Phosphate + H+ + 6-7-Dimethyl-8--1-D-ribityllumazine in the cytosol. 5-amino-6-(D-ribitylamino)uracil butanedionetransferase (EC 2.5.1.78), encoded by KAN1671882.1.
- 2 6-7-Dimethyl-8--1-D-ribityllumazine + H+ => Riboflavin + 4--1-D-Ribitylamino-5-aminouracil in the cytosol. 6,7-Dimethyl-8-(1-D-ribityl)lumazine:6,7-dimethyl-8-(1-D-ribityl)lumazine 2,3-butanediyltransferase (EC 2.5.1.9), encoded by KAN1675305.1.
- ATP + Riboflavin <=> ADP + FMN in the cytosol. ATP:riboflavin 5'-phosphotransferase (EC 2.7.1.26), encoded by KAN1687454.1.
- FMN + H2O => Phosphate + H+ + Riboflavin in the cytosol. Riboflavin-5-phosphate phosphohydrolase (acid optimum) (EC 3.1.3.-, 3.1.3.102, 3.1.3.2), encoded by KAN1671190.1 or KAN1675076.1 or KAN1688578.1 or KAN1688587.1.

Genes: KAN1675305.1, KAN1687069.1, KAN1671190.1, KAN1675076.1, KAN1688578.1, KAN1688587.1, KAN1687454.1, KAN1671882.1, KAN1678854.1